PJ (cumbof/muODE): chitin derivatives degradation
Organism: an organism or community that the file does not name
7 reactions and 4 genes.

1. ATP:N-acetyl-D-glucosamine 6-phosphotransferase (rxn00892_c0), EC 2.7.1.59
   N-Acetyl-D-glucosamine + ATP => H+ + ADP + N-Acetyl-D-glucosamine 6-phosphate  (cytosol)
   Genes: CP102285_1_3831

2. N-Acetyl-D-glucosamine-6-phosphate amidohydrolase (rxn01484_c0), EC 3.5.1.25
   H2O + N-Acetyl-D-glucosamine 6-phosphate => Acetate + D-Glucosamine phosphate  (cytosol)
   Genes: CP102285_1_2001 or CP102285_1_2002

3. N-Acetyl-D-galactosamine 6-phosphate amidohydrolase (rxn03504_c0), EC 3.5.1.25
   H2O + N-Acetyl-D-galactosamine 6-phosphate <=> Acetate + D-Galactosamine 6-phosphate  (cytosol)
   Genes: CP102285_1_2001 or CP102285_1_2002

4. D-glucosamine-6-phosphate aminohydrolase (ketol isomerizing) (rxn00552_c0), EC 3.5.99.6
   H2O + D-Glucosamine phosphate => NH3 + D-fructose-6-phosphate  (cytosol)
   Genes: CP102285_1_3705

5. D-glucosamine-6-phosphate aminohydrolase (ketol isomerizing) (rxn15061_c0), EC 3.5.99.6
   H2O + D-Glucosamine phosphate => NH3 + 6-O-phosphonato-beta-D-fructofuranose  (cytosol)
   Genes: CP102285_1_3705

6. ATP:D-glucosamine 6-phosphotransferase (rxn01439_c0), EC 2.7.1.1, 2.7.1.2
   ATP + GLUM => H+ + ADP + D-Glucosamine phosphate  (cytosol)
   Genes: CP102285_1_3831

7. ATP:N-acetyl-D-glucosamine 6-phosphotransferase (rxn15155_c0), EC 2.7.1.59
   ATP + N-Acetyl-beta-D-glucosamine => H+ + ADP + N-Acetyl-D-glucosamine 6-phosphate  (cytosol)
   Genes: CP102285_1_3831

Genes: CP102285_1_3705, CP102285_1_3831, CP102285_1_2001, CP102285_1_2002